Cecum.out.p_ctg.gfa.seq.fa.len.linear.fa.bin.852 (ParkinsonLab/ChickenGIT_modeling): sulfolactate degradation III
Organism: an organism or community that the file does not name
7 reactions and 2 genes.

reaction | equation | compartment | EC | gene rule | PMID
rxn00260_c0: L-Aspartate:2-oxoglutarate aminotransferase | 2-Oxoglutarate + L-Aspartate <-> L-Glutamate + Oxaloacetate | cytosol | 2.6.1.1 | sequence_2_423879_425054 or sequence_4_140657_141871 | -
rxn00493_c0: L-Phenylalanine:2-oxoglutarate aminotransferase | 2-Oxoglutarate + L-Phenylalanine <-> L-Glutamate + Phenylpyruvate | cytosol | 2.6.1.1, 2.6.1.57, 2.6.1.27 | sequence_2_423879_425054 or sequence_4_140657_141871 | -
rxn00527_c0: L-Tyrosine:2-oxoglutarate aminotransferase | 2-Oxoglutarate + L-Tyrosine <-> L-Glutamate + p-hydroxyphenylpyruvate | cytosol | 2.6.1.1 | sequence_2_423879_425054 or sequence_4_140657_141871 | -
rxn00647_c0: L-Cysteine:2-oxoglutarate aminotransferase | 2-Oxoglutarate + L-Cysteine <-> L-Glutamate + Mercaptopyruvate | cytosol | 2.6.1.1 | sequence_2_423879_425054 or sequence_4_140657_141871 | -
rxn01757_c0: L-Cysteate:2-oxoglutarate aminotransferase | 2-Oxoglutarate + L-Cysteate <-> L-Glutamate + 3-Sulfopyruvate | cytosol | 2.6.1.1 | sequence_2_423879_425054 or sequence_4_140657_141871 | -
rxn01906_c0: 3-Sulfino-L-alanine:2-oxoglutarate aminotransferase | 2-Oxoglutarate + 3-Sulfinoalanine <-> L-Glutamate + 3-Sulfinopyruvate | cytosol | 2.6.1.1 | sequence_2_423879_425054 or sequence_4_140657_141871 | -
rxn15507_c0: L-erythro-4-Hydroxyglutamate:2-oxoglutarate aminotransferase | 2-Oxoglutarate + (2S,4R)-2-amino-4-hydroxypentanedioate <-> L-Glutamate + (2R)-2-hydroxy-4-oxopentanedioate | cytosol | 2.6.1.1 | sequence_2_423879_425054 or sequence_4_140657_141871 | -

Genes: sequence_2_423879_425054, sequence_4_140657_141871